Cofactor and Prosthetic Group Biosynthesis in an organism or community that the file does not name
Subsystem of JX_bin_27_pep (JianfengLiu1/Biohydrogen_GEMs_iMeta), a genome-scale metabolic model of an organism or community that the file does not name. It holds 58 reactions and 37 genes.
The model file names no subsystems; reactions are grouped by the subsystem or pathway that their identifiers have in BiGG, VMH, KEGG or MetaCyc, so a group may be only a fragment of its pathway.

- 4-amino-4-deoxychorismate → 4-Aminobenzoate + H+ + Pyruvate in the cytosol. 4-aminobenzoate synthase (EC 4.1.3.38), encoded by JX_bin_27_GM000556.
- Glyceraldehyde 3-phosphate + H+ + Pyruvate → CO2 + 1-deoxy-D-xylulose 5-phosphate in the cytosol. 1-deoxy-D-xylulose 5-phosphate synthase (EC 2.2.1.7), encoded by JX_bin_27_GM001605.
- 1-deoxy-D-xylulose 5-phosphate + H+ + Nicotinamide adenine dinucleotide phosphate - reduced → 2-C-methyl-D-erythritol 4-phosphate + Nicotinamide adenine dinucleotide phosphate in the cytosol. 1-deoxy-D-xylulose reductoisomerase (EC 1.1.1.267), no gene assigned.
- 2-C-methyl-D-erythritol 4-phosphate + CTP + H+ → 4-(cytidine 5'-diphospho)-2-C-methyl-D-erythritol + Diphosphate in the cytosol. 2-C-methyl-D-erythritol 4-phosphate cytidylyltransferase (EC 2.7.7.60), no gene assigned.
- 4-(cytidine 5'-diphospho)-2-C-methyl-D-erythritol + ATP → 2-phospho-4-(cytidine 5'-diphospho)-2-C-methyl-D-erythritol + ADP + H+ in the cytosol. 4-(cytidine 5'-diphospho)-2-C-methyl-D-erythritol kinase (EC 2.7.1.148), encoded by JX_bin_27_GM001524.
- 2-phospho-4-(cytidine 5'-diphospho)-2-C-methyl-D-erythritol → 2-C-methyl-D-erythritol 2,4-cyclodiphosphate + CMP in the cytosol. 2-C-methyl-D-erythritol 2,4-cyclodiphosphate synthase (EC 4.6.1.12), no gene assigned.
- 2-C-methyl-D-erythritol 2,4-cyclodiphosphate + Nicotinamide adenine dinucleotide - reduced → 1-hydroxy-2-methyl-2-(E)-butenyl 4-diphosphate + H2O + Nicotinamide adenine dinucleotide in the cytosol. 2C-methyl-D-erythritol 2,4 cyclodiphosphate dehydratase, encoded by JX_bin_27_GM000326.
- 1-hydroxy-2-methyl-2-(E)-butenyl 4-diphosphate + H+ + Nicotinamide adenine dinucleotide - reduced → Dimethylallyl diphosphate + H2O + Nicotinamide adenine dinucleotide in the cytosol. 1-hydroxy-2-methyl-2-(E)-butenyl 4-diphosphate reductase (dmpp) (EC 1.17.1.2), encoded by JX_bin_27_GM000261.
- Dimethylallyl diphosphate + Isopentenyl diphosphate → Geranyl diphosphate + Diphosphate in the cytosol. Dimethylallyltranstransferase (EC 2.5.1.1), encoded by JX_bin_27_GM000511 or JX_bin_27_GM001603.
- Geranyl diphosphate + Isopentenyl diphosphate → Farnesyl diphosphate + Diphosphate in the cytosol. Geranyltranstransferase (EC 2.5.1.10), encoded by JX_bin_27_GM000511 or JX_bin_27_GM001603.
- Farnesyl diphosphate + 5 Isopentenyl diphosphate → All-trans-Octaprenyl diphosphate + 5 Diphosphate in the cytosol. Octaprenyl pyrophosphate synthase (EC 2.5.1.90), encoded by JX_bin_27_GM000511.
- 1,4-Dihydroxy-2-naphthoate + All-trans-Octaprenyl diphosphate → 2-Demethylmenaquinone 8 + CO2 + H+ + Diphosphate in the cytosol. 1,4-dihydroxy-2-naphthoate octaprenyltransferase, no gene assigned.
- 4-Hydroxybenzoate + All-trans-Octaprenyl diphosphate → 3-Octaprenyl-4-hydroxybenzoate + Diphosphate in the cytosol. Hydroxybenzoate octaprenyltransferase (EC 2.5.1.39), no gene assigned.
- 3-Octaprenyl-4-hydroxybenzoate + H+ → 2-Octaprenylphenol + CO2 in the cytosol. Octaprenyl-hydroxybenzoate decarboxylase (EC 4.1.1.98), no gene assigned.
- 2-Octaprenylphenol + 0.5 O2 → 2-Octaprenyl-6-hydroxyphenol in the cytosol. 2-Octaprenylphenol hydroxylase, no gene assigned.
- Farnesyl diphosphate + 8 Isopentenyl diphosphate + H+ → 8 Diphosphate + Undecaprenyl diphosphate in the cytosol. Undecaprenyl diphosphate synthase (EC 2.5.1.31), encoded by JX_bin_27_GM000511 or JX_bin_27_GM000571.
- 1-hydroxy-2-methyl-2-(E)-butenyl 4-diphosphate + H+ + Nicotinamide adenine dinucleotide - reduced → H2O + Isopentenyl diphosphate + Nicotinamide adenine dinucleotide in the cytosol. 1-hydroxy-2-methyl-2-(E)-butenyl 4-diphosphate reductase (ipdp) (EC 1.17.1.2), encoded by JX_bin_27_GM000261.
- ATP + L-Cysteine + 1-deoxy-D-xylulose 5-phosphate + L-Tyrosine → 4-Hydroxy-benzyl alcohol + 4-Methyl-5-(2-phosphoethyl)-thiazole + L-Alanine + AMP + CO2 + H2O + H+ + Diphosphate in the cytosol. Thiazole phosphate synthesis, no gene assigned.
- 2-Methyl-4-amino-5-hydroxymethylpyrimidine diphosphate + 4-Methyl-5-(2-phosphoethyl)-thiazole + H+ → Diphosphate + Thiamin monophosphate in the cytosol. Thiamine-phosphate diphosphorylase (EC 2.5.1.3), encoded by JX_bin_27_GM000801 or JX_bin_27_GM000802.
- ATP + Thiamin monophosphate → ADP + Thiamine diphosphate in the cytosol. Thiamine-phosphate kinase (EC 2.7.4.16), encoded by JX_bin_27_GM000269.
- L-Alanine + Pyridoxal 5'-phosphate → Pyridoxamine 5'-phosphate + Pyruvate in the cytosol. Alanine transaminase, encoded by JX_bin_27_GM000856 or JX_bin_27_GM001327.
- Adenosyl cobinamide + ATP → Adenosyl cobinamide phosphate + ADP + H+ in the cytosol. Adenosyl cobinamide kinase (EC 2.7.1.156), encoded by JX_bin_27_GM000028 or JX_bin_27_GM001506.
- 5-amino-1-(5-phospho-D-ribosyl)imidazole + H2O + Nicotinamide adenine dinucleotide → 4-Amino-2-methyl-5-phosphomethylpyrimidine + 2 Formate + 3 H+ + Nicotinamide adenine dinucleotide - reduced in the cytosol. 4-amino-2-methyl-5-phosphomethylpyrimidine synthetase, encoded by JX_bin_27_GM000924.
- 4-Amino-2-methyl-5-phosphomethylpyrimidine + ATP → 2-Methyl-4-amino-5-hydroxymethylpyrimidine diphosphate + ADP in the cytosol. Phosphomethylpyrimidine kinase (EC 2.7.4.7), encoded by JX_bin_27_GM000802.
- L-Aspartate + H+ → Beta-Alanine + CO2 in the cytosol. Aspartate 1-decarboxylase (EC 4.1.1.11, 4.1.1.15), encoded by JX_bin_27_GM000940.
- Beta-Alanine + ATP + (R)-Pantoate → AMP + H+ + (R)-Pantothenate + Diphosphate in the cytosol. Pantothenate synthase (EC 6.3.2.1), encoded by JX_bin_27_GM000939.
- Chorismate → 4-Hydroxybenzoate + Pyruvate in the cytosol. Chorismate pyruvate lyase (EC 4.1.3.40), no gene assigned.
- D-Ribulose 5-phosphate → 3,4-dihydroxy-2-butanone 4-phosphate + Formate in the cytosol. 3,4-Dihydroxy-2-butanone-4-phosphate synthase (EC 4.1.99.12), encoded by JX_bin_27_GM001338.
- 4-(1-D-Ribitylamino)-5-aminouracil + 3,4-dihydroxy-2-butanone 4-phosphate → 6,7-Dimethyl-8-(1-D-ribityl)lumazine + 2 H2O + Phosphate in the cytosol. Riboflavin synthase (EC 2.5.1.78, 2.5.1.9), encoded by JX_bin_27_GM001339.
- 2 6,7-Dimethyl-8-(1-D-ribityl)lumazine → 4-(1-D-Ribitylamino)-5-aminouracil + Riboflavin C17H20N4O6 in the cytosol. Riboflavin synthase (EC 2.5.1.9), encoded by JX_bin_27_GM001339.
- ATP + Riboflavin C17H20N4O6 → ADP + FMN C17H19N4O9P + H+ in the cytosol. Riboflavin kinase (EC 2.7.1.26), encoded by JX_bin_27_GM000561.
- ATP + FMN C17H19N4O9P + H+ → Flavin adenine dinucleotide oxidized + Diphosphate in the cytosol. FMN adenylyltransferase (EC 2.7.7.2), encoded by JX_bin_27_GM000561.
- D-Erythrose 4-phosphate + H2O + Nicotinamide adenine dinucleotide ⇌ 4-Phospho-D-erythronate + 2 H+ + Nicotinamide adenine dinucleotide - reduced in the cytosol. Erythrose 4-phosphate dehydrogenase (EC 1.2.1.72), encoded by JX_bin_27_GM001279.
- 4-Phospho-D-erythronate + Nicotinamide adenine dinucleotide ⇌ H+ + Nicotinamide adenine dinucleotide - reduced + 2-Oxo-3-hydroxy-4-phosphobutanoate in the cytosol. Erythronate 4-phosphate (4per) dehydrogenase (EC 1.1.1.290), no gene assigned.
- L-Glutamate + 2-Oxo-3-hydroxy-4-phosphobutanoate ⇌ 2-Oxoglutarate + O-Phospho-4-hydroxy-L-threonine in the cytosol. O-Phospho-4-hydroxy-L-threonine:2-oxoglutarate aminotransferase (EC 2.6.1.52), encoded by JX_bin_27_GM000615.
- Reduced glutathione + H2O → Cys Gly + L-Glutamate in the periplasm. Glutathione hydralase (periplasmic) (EC 3.4.19.13), no gene assigned.
- GTP + 3 H2O → 2,5-Diamino-6-(ribosylamino)-4-(3H)-pyrimidinone 5'-phosphate + Formate + 2 H+ + Diphosphate in the cytosol. GTP cyclohydrolase II (25drapp) (EC 3.5.4.25), encoded by JX_bin_27_GM001338.
- 2,5-Diamino-6-(ribosylamino)-4-(3H)-pyrimidinone 5'-phosphate + H2O + H+ → 5-Amino-6-(5'-phosphoribosylamino)uracil + Ammonium in the cytosol. Diaminohydroxyphosphoribosylaminopryrimidine deaminase (25drapp) (EC 3.5.4.26), encoded by JX_bin_27_GM000585.
- 5-Amino-6-(5'-phosphoribosylamino)uracil + H+ + Nicotinamide adenine dinucleotide phosphate - reduced → 5-Amino-6-(5'-phosphoribitylamino)uracil + Nicotinamide adenine dinucleotide phosphate in the cytosol. 5-amino-6-(5-phosphoribosylamino)uracil reductase (EC 1.1.1.193), encoded by JX_bin_27_GM000585.
- 5-Amino-6-(5'-phosphoribitylamino)uracil + H2O → 4-(1-D-Ribitylamino)-5-aminouracil + Phosphate in the cytosol. Pyrimidine phosphatase (EC 3.1.3.-, 3.1.3.104), no gene assigned.
- ATP + GTP → AMP + Guanosine 3'-diphosphate 5'-triphosphate + H+ in the cytosol. GTP diphosphokinase (EC 2.7.6.5), encoded by JX_bin_27_GM001325.
- Guanosine 3'-diphosphate 5'-triphosphate + H2O → GTP + Diphosphate in the cytosol. Guanosine 3'-diphosphate 5'-triphosphate 3'-diphosphatase (EC 3.1.7.2), no gene assigned.
- 4-Methyl-5-(2-hydroxyethyl)-thiazole + ATP → 4-Methyl-5-(2-phosphoethyl)-thiazole + ADP + H+ in the cytosol. Hydroxyethylthiazole kinase (EC 2.7.1.50), no gene assigned.
- 4-Amino-5-hydroxymethyl-2-methylpyrimidine + ATP → 4-Amino-2-methyl-5-phosphomethylpyrimidine + ADP + H+ in the cytosol. Hydroxymethylpyrimidine kinase (ATP) (EC 2.7.1.49), encoded by JX_bin_27_GM000802.
- ATP + L-Threonine → ADP + H+ + L-Threonine O-3-phosphate in the cytosol. L threonine kinase (EC 2.7.1.177), encoded by JX_bin_27_GM000588.
- H+ + L-Threonine O-3-phosphate → D-1-Aminopropan-2-ol O-phosphate + CO2 in the cytosol. L threonine phosphate decarboxylase (EC 4.1.1.81), encoded by JX_bin_27_GM001705.
- 3-Methyl-2-oxobutanoate + H2O + 5,10-Methylenetetrahydrofolate → 2-Dehydropantoate + 5,6,7,8-Tetrahydrofolate in the cytosol. 3-methyl-2-oxobutanoate hydroxymethyltransferase (EC 2.1.2.11), encoded by JX_bin_27_GM000938.
- 2-Dehydropantoate + H+ + Nicotinamide adenine dinucleotide phosphate - reduced → Nicotinamide adenine dinucleotide phosphate + (R)-Pantoate in the cytosol. 2-dehydropantoate 2-reductase (EC 1.1.1.169), encoded by JX_bin_27_GM001474.
- ATP + Nicotinamide adenine dinucleotide → ADP + H+ + Nicotinamide adenine dinucleotide phosphate in the cytosol. NAD kinase (EC 2.7.1.23), encoded by JX_bin_27_GM001607.
- ATP + Deamino-NAD+ + Ammonium → AMP + H+ + Nicotinamide adenine dinucleotide + Diphosphate in the cytosol. NAD synthase (nh3) (EC 6.3.1.5, 6.3.5.1), encoded by JX_bin_27_GM000824.
- ATP + H+ + NMN → Nicotinamide adenine dinucleotide + Diphosphate in the cytosol. Nicotinamide-nucleotide adenylyltransferase (EC 2.7.7.1, 2.7.7.18), encoded by JX_bin_27_GM001351.
- H2O + NMN → Ammonium + Nicotinate D-ribonucleotide in the cytosol. Nicotinamide-nucleotide amidase (EC 3.5.1.42), encoded by JX_bin_27_GM000812.
- O-Succinylbenzoyl-CoA → Coenzyme A + 1,4-Dihydroxy-2-naphthoate in the cytosol. Naphthoate synthase (EC 4.1.3.36), encoded by JX_bin_27_GM000763.
- N-((R)-4-Phosphopantothenoyl)-L-cysteine + H+ → CO2 + Pantetheine 4'-phosphate in the cytosol. Phosphopantothenoylcysteine decarboxylase (EC 4.1.1.36), no gene assigned.
- ATP + H+ + Pantetheine 4'-phosphate → Dephospho-CoA + Diphosphate in the cytosol. Pantetheine-phosphate adenylyltransferase (EC 2.7.7.3), encoded by JX_bin_27_GM000791.
- ATP + Dephospho-CoA → ADP + Coenzyme A + H+ in the cytosol. Dephospho-CoA kinase (EC 2.7.1.24), encoded by JX_bin_27_GM001342.
- Glyceraldehyde 3-phosphate + L-Glutamine + D-Ribulose 5-phosphate ⇌ L-Glutamate + 3 H2O + H+ + Phosphate + Pyridoxal 5'-phosphate in the cytosol. Pyridoxal 5-phosphate synthase (EC 4.3.3.6), encoded by JX_bin_27_GM001591.
- D-Alanine + Pyridoxal 5'-phosphate → Pyridoxamine 5'-phosphate + Pyruvate in the cytosol. D-alanine transaminase, encoded by JX_bin_27_GM000856 or JX_bin_27_GM001327.